Histidine metabolism in Lysinibacillus fusiformis ZB2
Subsystem of AGORA 1.03 Lysinibacillus fusiformis ZB2, a genome-scale metabolic model of Lysinibacillus fusiformis ZB2. It holds 17 reactions and 28 genes.

1. ATP phosphoribosyltransferase, EC 2.4.2.17
   ATP + 5-Phospho-alpha-D-ribose 1-diphosphate -> Diphosphate + 1-(5-Phosphoribosyl)-ATP  (cytosol)
   Genes: 1231627.3.peg.3120 or 1231627.3.peg.3121 or 1231627.3.peg.3645

2. phosphoribosyl-ATP pyrophosphatase, EC 3.6.1.31
   H2O + 1-(5-Phosphoribosyl)-ATP -> H+ + Diphosphate + 1-(5-Phosphoribosyl)-AMP  (cytosol)
   Genes: (g.25748.CDS.3924) and (g.25748.CDS.3924)

3. phosphoribosyl-AMP cyclohydrolase, EC 3.5.4.19
   H2O + 1-(5-Phosphoribosyl)-AMP -> 1-(5-Phosphoribosyl)-5-[(5-phosphoribosylamino)methylideneamino]imidazole-4-carboxamide  (cytosol)
   Genes: ((g.25748.CDS.3924) and (g.25748.CDS.3924)) or ((g.25748.CDS.4199))

4. 1-(5-phosphoribosyl)-5-[(5-phosphoribosylamino)methylideneamino)imidazole-4-carboxamide isomerase, EC 5.3.1.16
   1-(5-Phosphoribosyl)-5-[(5-phosphoribosylamino)methylideneamino]imidazole-4-carboxamide <-> 5-[(5-phospho-1-deoxyribulos-1-ylamino)methylideneamino]-1-(5-phosphoribosyl)imidazole-4-carboxamide  (cytosol)
   Genes: g.25748.CDS.3315

5. Imidazole-glycerol-3-phosphate synthase, EC 2.4.2.-, 4.1.3.-, 4.3.2.
   L-glutamine + 5-[(5-phospho-1-deoxyribulos-1-ylamino)methylideneamino]-1-(5-phosphoribosyl)imidazole-4-carboxamide -> 5-Amino-1-(5-Phospho-D-ribosyl)imidazole-4-carboxamide + D-erythro-1-(Imidazol-4-yl)glycerol 3-phosphate + L-glutamate(1-) + H+  (cytosol)
   Genes: 1231627.3.peg.3117

6. imidazoleglycerol-phosphate dehydratase, EC 4.2.1.19
   D-erythro-1-(Imidazol-4-yl)glycerol 3-phosphate -> H2O + 3-(Imidazol-4-yl)-2-oxopropyl phosphate  (cytosol)
   Genes: 1231627.3.peg.3118

7. Histidinol-phosphate aminotransferase (EC 2.6.1.9)
   2-Oxoglutarate + L-Histidinol phosphate <-> L-glutamate(1-) + 3-(Imidazol-4-yl)-2-oxopropyl phosphate  (cytosol)
   Genes: 1231627.3.peg.1242

8. histidinol-phosphatase, EC 3.1.3.15
   H2O + L-Histidinol phosphate -> L-Histidinol + phosphate  (cytosol)
   Genes: 1231627.3.peg.1776 or 1231627.3.peg.2178

9. histidinol dehydrogenase, EC 1.1.1.23
   H2O + L-Histidinol + 2 NAD+ -> 3 H+ + L-histidine + 2 NADH  (cytosol)
   Genes: 1231627.3.peg.3115 or 1231627.3.peg.3119

10. Histidase
   L-histidine -> Ammonium + Urocanate  (cytosol)
   Genes: g.25748.CDS.3550

11. Urocanase, EC 4.2.1.49
   H2O + Urocanate -> 4-Imidazolone-5-propanoate  (cytosol)
   Genes: g.25748.CDS.3721

12. Imidazolonepropionase, EC 3.5.2, 3.5.2.7
   4-Imidazolone-5-propanoate + H2O -> N-Formimidoyl-L-glutamate + H+  (cytosol)
   Genes: ((g.25748.CDS.3803)) or ((g.25748.CDS.631 or g.25748.CDS.1305))

13. formimidoylglutamase, EC 3.5.3.8
   N-Formimidoyl-L-glutamate + H2O + H+ -> Formamide + L-glutamate(1-)  (cytosol)
   Genes: ((g.25748.CDS.3703 or g.25748.CDS.677)) or ((g.25748.CDS.4112))

14. L-histidinol:NAD+ oxidoreductase
   L-Histidinol + NAD+ <-> H+ + L-Histidinal + NADH  (cytosol)
   Genes: ((g.25748.CDS.3099)) or ((g.25748.CDS.3099))

15. L-histidinal:NAD+ oxidoreductase
   H2O + L-Histidinal + NAD+ -> 2 H+ + L-histidine + NADH  (cytosol)
   Genes: ((g.25748.CDS.3099)) or ((g.25748.CDS.3099))

16. Imidazole Acetaldeyde Dehydrogenase, EC 1.2.1.3
   H2O + imidazole-4-acetaldehyde + NAD+ -> 2 H+ + imidazol-4-ylacetate + NADH  (cytosol)
   Genes: g.25748.CDS.3370 or g.25748.CDS.646 or g.25748.CDS.4018 or g.25748.CDS.3851 or g.25748.CDS.2137

17. iad[c] amidohydrolase
   H2O + Indole-3-acetamide -> indole-3-acetate + Ammonium  (cytosol)
   Genes: g.25748.CDS.2932

Genes: 1231627.3.peg.3120, 1231627.3.peg.3121, 1231627.3.peg.3645, g.25748.CDS.3703, g.25748.CDS.677, g.25748.CDS.4112, g.25748.CDS.3550, 1231627.3.peg.3115, 1231627.3.peg.3119, g.25748.CDS.3099, 1231627.3.peg.1776, 1231627.3.peg.2178, 1231627.3.peg.1242, 1231627.3.peg.3117, 1231627.3.peg.3118, g.25748.CDS.3370, g.25748.CDS.646, g.25748.CDS.4018, g.25748.CDS.3851, g.25748.CDS.2137, g.25748.CDS.2932, g.25748.CDS.3803, g.25748.CDS.631, g.25748.CDS.1305, g.25748.CDS.3924, g.25748.CDS.4199, g.25748.CDS.3315, g.25748.CDS.3721